One subsystem of BC07LN_62 (blhansen/GEM_method_review), a genome-scale metabolic model of an organism or community that the file does not name: 9 reactions and 13 genes.
The model file names no subsystems; reactions are grouped by the subsystem or pathway that their identifiers have in BiGG, VMH, KEGG or MetaCyc, so a group may be only a fragment of its pathway.

1. galactosidase, alpha
   Digalactosylceramide + H2O → D-galactose + N-acyl-beta-D-galactosylsphingosine  (lysosome)
   Genes: HGNC:4296

2. Galactocerebrosidase
   N-acyl-beta-D-galactosylsphingosine + H2O → N-acylsphingosine + D-galactose  (lysosome)
   Genes: HGNC:4115

3. N-acylsphingosine amidohydrolase
   N-acylsphingosine + H2O → fatty acid anion + sphingosine(1+)  (lysosome)
   Genes: HGNC:735

4. sphingosine kinase 2, EC 2.7.1.91
   ATP(4-) + sphingosine(1+) → ADP(3-) + H+ + sphingosine 1-phosphate(1-)  (cytoplasm)
   Genes: HGNC:11240 or HGNC:18859

5. Ceramide glucosyltransferase
   N-acylsphingosine + UDP-D-glucose(2-) → D-glucosyl-N-acylsphingosine + H+ + UDP(3-)  (endoplasmic reticulum)
   Genes: HGNC:12524

6. 3-sn-phosphatidate phosphohydrolase Sphingolipid metabolism EC:3.1.3.4
   H2O + sphinganine 1-phosphate(1-) → phosphate + sphinganine(1+)  (cytoplasm)
   Genes: HGNC:17720 or HGNC:19953 or HGNC:9228 or HGNC:9229 or HGNC:9230

7. dihydrosphingosine N-acyltransferase
   fatty acyl-CoA + sphinganine(1+) → coenzyme A(4-) + dihydroceramide + 5 H+  (cytoplasm)

8. dihydroceramide desaturase
   dihydroceramide + NADP(3-) → N-acylsphingosine + H+ + NADPH(4-)  (cytoplasm)
   Genes: HGNC:13709 or HGNC:13709 or HGNC:20113

9. dihydroceramide desaturase
   dihydroceramide + FAD → N-acylsphingosine + FADH2(2-)  (cytoplasm)
   Genes: HGNC:13709 or HGNC:13709 or HGNC:20113

Subsystem: Sphingolipid metabolism